bin.1.permissive (franciscozorrilla/metaGEM): Pyruvate metabolism
Organism: an organism or community that the file does not name
7 reactions and 4 genes.
The model file names no subsystems; reactions are grouped by the subsystem or pathway that their identifiers have in BiGG, VMH, KEGG or MetaCyc, so a group may be only a fragment of its pathway.

1. Acetaldehyde dehydrogenase (acetylating), EC 1.2.1.10
   Acetaldehyde + CoA + NAD+ ⇌ Acetyl-CoA + H+ + NADH  (cytosol)
   Genes: NODE_31_length_13508_cov_4_951089

2. Phosphotransacetylase, EC 2.3.1.8
   Acetyl-CoA + Phosphate ⇌ Acetyl phosphate + CoA  (cytosol)
   Genes: NODE_106_length_6046_cov_3_650976

3. Acetate kinase, EC 2.7.2.15
   Acetate + ATP ⇌ Acetyl phosphate + ADP  (cytosol)

4. Aldose reductase (acetol)
   Acetol + H+ + NADPH → (S)-Propane-1,2-diol + NADP+  (cytosol)

5. Sodium transport out via ABC system, EC 3.6.3.15, 3.6.3.7
   ATP [cytosol] + H2O [cytosol] + Sodium [cytosol] → ADP [cytosol] + H+ [cytosol] + Phosphate [cytosol] + Sodium [extracellular space]
   Genes: NODE_175_length_3734_cov_4_263659

6. Pyruvate formate lyase, EC 2.3.1.54
   CoA + Pyruvate → Acetyl-CoA + Formate  (cytosol)
   Genes: NODE_10_length_18310_cov_4_629581

7. Pyruvate Oxidase (2)
   H+ + H2O + 1.5 O2 + Phosphate + Pyruvate → Acetyl phosphate + CO2 + 2 Hydrogen peroxide  (cytosol)